1017.4 (emmamglass/Bacterial_Pathogens_GENRE_Database): Pentose phosphate pathway
Organism: Capnocytophaga gingivalis
8 reactions and 9 genes.
The model file names no subsystems; reactions are grouped by the subsystem or pathway that their identifiers have in BiGG, VMH, KEGG or MetaCyc, so a group may be only a fragment of its pathway.
Gene identifiers with a prefix, such as sll:SLITO_v1c08020, appear to be sequence matches in KEGG and can belong to other species.

1. Phosphoglucomutase (rxn34262_c), EC 5.4.2.2, 5.4.2.7
   Ribose 1-phosphate <-> alpha-D-Ribose 5-phosphate  (cytosol)
   Genes: sll:SLITO_v1c08020 or cgh:CGC50_13185

2. Transketolase (rxn34273_c), EC 2.2.1.1
   D-Xylulose5-phosphate + alpha-D-Ribose 5-phosphate <-> Sedoheptulose7-phosphate + Glyceraldehyde3-phosphate  (cytosol)
   Genes: cgh:CGC50_02630 or cgh:CGC50_01920

3. D-Fructose 6-phosphate:D-glyceraldehyde-3-phosphate glycolaldehyde transferase (rxn27536_c), EC 2.2.1.1
   D-Xylulose5-phosphate + D-Erythrose4-phosphate <-> 6-O-phosphonato-beta-D-fructofuranose + Glyceraldehyde3-phosphate  (cytosol)
   Genes: cgh:CGC50_02630 or cgh:CGC50_01920

4. 2-Deoxy-D-Ribose-5-Phosphate Acetaldehyde-Lyase (D-Glyceraldehyde-3-Phosphate-Forming) (rxn00784_c), EC 4.1.2.4
   deoxyribose-5-phosphate <-> Acetaldehyde + Glyceraldehyde3-phosphate  (cytosol)
   Genes: cgh:CGC50_06495

5. Transaldolase (rxn33318_c), EC 2.2.1.2
   Glyceraldehyde3-phosphate + Sedoheptulose7-phosphate <-> D-fructose-6-phosphate + D-Erythrose4-phosphate  (cytosol)
   Genes: cgh:CGC50_13130

6. 5-phosphoribose pyrophosphorylase (rxn38273_c), EC 2.7.6.1
   ATP + ribose-5-phosphate <-> AMP + H+ + PRPP  (cytosol)
   Genes: cgh:CGC50_07360

7. 5-phosphoribose isomerase (rxn38284_c), EC 5.3.1.6
   ribose-5-phosphate <-> D-Ribulose5-phosphate  (cytosol)
   Genes: cgh:CGC50_00435

8. Erythrose-4-Phosphate Epimerase (rxn28146_c), EC 5.1.3.1
   D-Ribulose5-phosphate <-> D-Xylulose5-phosphate  (cytosol)
   Genes: cgh:CGC50_13155

Genes: cgh:CGC50_02630, cgh:CGC50_01920, sll:SLITO_v1c08020, cgh:CGC50_13185, cgh:CGC50_06495, cgh:CGC50_13130, cgh:CGC50_07360, cgh:CGC50_00435, cgh:CGC50_13155